Squalene and cholesterol synthesis in Lactobacillus ultunensis DSM 16047
Subsystem of MegaModel for ASV01569 from 3 GCFs (ModelSEED/ProjectNotebooks), a genome-scale metabolic model of Lactobacillus ultunensis DSM 16047. It holds 4 reactions and 5 genes.
The model file names no subsystems; reactions are grouped by the subsystem or pathway that their identifiers have in BiGG, VMH, KEGG or MetaCyc, so a group may be only a fragment of its pathway.

1. Hydroxymethylglutaryl CoA reductase (ir), EC 1.1.1.88
   2 H+ + Hydroxymethylglutaryl-CoA + 2 NADH → CoA + (R)-mevalonate + 2 NAD+  (cytosol)
   Genes: WP_013641641.1 or LAC30SC_RS03320
   MetaNetX MNXR14942

2. Mevalonate Kinase (ATP) Cytosol
   (R)-mevalonate + ATP → (R)-5-phosphonatomevalonate(3-) + ADP + H+  (cytosol)
   Genes: 525365.3.peg.1222
   MetaNetX MNXR3507

3. Phosphomevalonate Kinase, Cytosol
   (R)-5-phosphonatomevalonate(3-) + ATP → (R)-5-Diphosphomevalonate + ADP  (cytosol)
   Genes: 525365.3.peg.1224
   MetaNetX MNXR69766

4. Diphosphomevalonate Decarboxylase, Cytosol
   (R)-5-Diphosphomevalonate + ATP → ADP + CO2 + Isopentenyl diphosphate + phosphate  (cytosol)
   Genes: 525365.3.peg.1223
   MetaNetX MNXR68753